One subsystem of lane121s003964_megahit (franciscozorrilla/soil_auxo), a genome-scale metabolic model of an organism or community that the file does not name: 19 reactions and 30 genes.
The model file names no subsystems; reactions are grouped by the subsystem or pathway that their identifiers have in BiGG, VMH, KEGG or MetaCyc, so a group may be only a fragment of its pathway.

1. Alcohol dehydrogenase (ethanol, NADP), EC 1.1.1.1, 1.1.1.184, 1.1.1.2, 1.1.1.21, 1.1.1.71
   Ethanol + NADP+ <-> Acetaldehyde + H+ + NADPH  (cytosol)
   Genes: k141_37_flag_0_multi_311_3333_len_968611_3 or k141_69_flag_0_multi_326_6397_len_235644_180 or k141_77_flag_1_multi_352_9859_len_598219_513

2. Enolase, EC 4.2.1.11
   D-Glycerate 2-phosphate <-> H2O + Phosphoenolpyruvate  (cytosol)
   Genes: k141_77_flag_1_multi_352_9859_len_598219_363

3. Pyruvate kinase, EC 2.7.1.40
   ADP + H+ + Phosphoenolpyruvate -> ATP + Pyruvate  (cytosol)
   Genes: k141_73_flag_0_multi_308_3876_len_1381611_321

4. Pyruvate dehydrogenase, EC 1.2.1.51, 1.2.4.1, 1.8.1.4, 2.3.1.12
   CoA + NAD+ + Pyruvate -> Acetyl-CoA + CO2 + NADH  (cytosol)
   Genes: k141_69_flag_0_multi_326_6397_len_235644_83 or (k141_37_flag_0_multi_311_3333_len_968611_523 and k141_37_flag_0_multi_311_3333_len_968611_524 and k141_37_flag_0_multi_311_3333_len_968611_525 and k141_37_flag_0_multi_311_3333_len_968611_526)

5. Phosphoenolpyruvate synthase, EC 2.7.9.2
   ATP + H2O + Pyruvate -> AMP + 2 H+ + Phosphoenolpyruvate + Phosphate  (cytosol)
   Genes: k141_59_flag_0_multi_321_9768_len_331806_154

6. Aldose 1-epimerase (glucose)
   D-Glucose (glc__bD_c) <-> D-Glucose (glc__D_c)  (cytosol)
   Genes: k141_37_flag_0_multi_311_3333_len_968611_371

7. Hexokinase (D-glucose:ATP), EC 2.7.1.1, 2.7.1.2
   ATP + D-Glucose -> ADP + D-Glucose 6-phosphate + H+  (cytosol)
   Genes: k141_37_flag_0_multi_311_3333_len_968611_367 or k141_73_flag_0_multi_308_3876_len_1381611_16 or k141_73_flag_0_multi_308_3876_len_1381611_657

8. Glucose-6-phosphate phosphatase, EC 3.1.3.58, 3.1.3.9
   D-Glucose 6-phosphate + H2O -> D-Glucose + Phosphate  (cytosol)
   Genes: k141_44_flag_0_multi_320_9156_len_91205_84

9. Glucose-6-phosphate isomerase, EC 5.3.1.9
   D-Glucose 6-phosphate <-> D-Fructose 6-phosphate  (cytosol)
   Genes: k141_77_flag_1_multi_352_9859_len_598219_514

10. Phosphofructokinase, EC 2.7.1.11
   ATP + D-Fructose 6-phosphate -> ADP + D-Fructose 1,6-bisphosphate + H+  (cytosol)
   Genes: k141_73_flag_0_multi_308_3876_len_1381611_320

11. Fructose-bisphosphate aldolase, EC 4.1.2.13
   D-Fructose 1,6-bisphosphate <-> Dihydroxyacetone phosphate + Glyceraldehyde 3-phosphate  (cytosol)
   Genes: k141_37_flag_0_multi_311_3333_len_968611_936 or k141_77_flag_1_multi_352_9859_len_598219_166

12. Triose-phosphate isomerase, EC 5.3.1.1
   Dihydroxyacetone phosphate <-> Glyceraldehyde 3-phosphate  (cytosol)
   Genes: k141_77_flag_1_multi_352_9859_len_598219_361

13. Glyceraldehyde-3-phosphate dehydrogenase, EC 1.2.1.12, 1.2.1.59
   Glyceraldehyde 3-phosphate + NAD+ + Phosphate <-> 3-Phospho-D-glyceroyl phosphate + H+ + NADH  (cytosol)
   Genes: k141_77_flag_1_multi_352_9859_len_598219_359

14. Glyceraldehyde-3-phosphate dehydrogenase (NAD(P)+) (phosphorylating), EC 1.2.1.13, 1.2.1.59
   3-Phospho-D-glyceroyl phosphate + H+ + NADPH -> Glyceraldehyde 3-phosphate + NADP+ + Phosphate  (cytosol)
   Genes: k141_73_flag_0_multi_308_3876_len_1381611_338

15. Phosphoglycerate kinase, EC 2.7.2.3
   3-Phospho-D-glycerate + ATP <-> 3-Phospho-D-glyceroyl phosphate + ADP  (cytosol)
   Genes: k141_77_flag_1_multi_352_9859_len_598219_360

16. Fructose-bisphosphatase, EC 3.1.3.11
   D-Fructose 1,6-bisphosphate + H2O -> D-Fructose 6-phosphate + Phosphate  (cytosol)
   Genes: k141_77_flag_1_multi_352_9859_len_598219_169

17. Glycine-cleavage complex, EC 1.8.1.4
   Dihydrolipolprotein H2S2X + NAD+ -> H+ + Lipoylprotein S2X + NADH  (cytosol)
   Genes: k141_69_flag_0_multi_326_6397_len_235644_83 or k141_73_flag_0_multi_308_3876_len_1381611_677

18. Glucose-1-phosphate adenylyltransferase, EC 2.7.7.27
   ATP + D-Glucose 1-phosphate + H+ -> ADPglucose + Diphosphate  (cytosol)
   Genes: k141_73_flag_0_multi_308_3876_len_1381611_1202 or k141_73_flag_0_multi_308_3876_len_1381611_1203

19. Phosphoglycerate mutase, EC 5.4.2.1, 5.4.2.11, 5.4.2.12
   D-Glycerate 2-phosphate <-> 3-Phospho-D-glycerate  (cytosol)
   Genes: k141_73_flag_0_multi_308_3876_len_1381611_1195 or k141_77_flag_1_multi_352_9859_len_598219_362

Genes: k141_37_flag_0_multi_311_3333_len_968611_3, k141_69_flag_0_multi_326_6397_len_235644_180, k141_77_flag_1_multi_352_9859_len_598219_513, k141_77_flag_1_multi_352_9859_len_598219_363, k141_37_flag_0_multi_311_3333_len_968611_936, k141_77_flag_1_multi_352_9859_len_598219_166, k141_77_flag_1_multi_352_9859_len_598219_169, k141_44_flag_0_multi_320_9156_len_91205_84, k141_37_flag_0_multi_311_3333_len_968611_371, k141_77_flag_1_multi_352_9859_len_598219_359, k141_73_flag_0_multi_308_3876_len_1381611_338, k141_69_flag_0_multi_326_6397_len_235644_83, k141_73_flag_0_multi_308_3876_len_1381611_677, k141_73_flag_0_multi_308_3876_len_1381611_1202, k141_73_flag_0_multi_308_3876_len_1381611_1203, k141_37_flag_0_multi_311_3333_len_968611_367, k141_73_flag_0_multi_308_3876_len_1381611_16, k141_73_flag_0_multi_308_3876_len_1381611_657, k141_37_flag_0_multi_311_3333_len_968611_523, k141_37_flag_0_multi_311_3333_len_968611_524, k141_37_flag_0_multi_311_3333_len_968611_525, k141_37_flag_0_multi_311_3333_len_968611_526, k141_73_flag_0_multi_308_3876_len_1381611_320, k141_77_flag_1_multi_352_9859_len_598219_514, k141_77_flag_1_multi_352_9859_len_598219_360, k141_73_flag_0_multi_308_3876_len_1381611_1195, k141_77_flag_1_multi_352_9859_len_598219_362, k141_59_flag_0_multi_321_9768_len_331806_154, k141_73_flag_0_multi_308_3876_len_1381611_321, k141_77_flag_1_multi_352_9859_len_598219_361

Subsystem: Glycolysis / Gluconeogenesis